Streptomycin biosynthesis in an organism or community that the file does not name
Subsystem of N2E2_metabolic_model_Dmed_v2_KBase_model (oerbilgin/sandbox), a genome-scale metabolic model of an organism or community that the file does not name. It holds 7 reactions and 14 genes.
The model file names no subsystems; reactions are grouped by the subsystem or pathway that their identifiers have in BiGG, VMH, KEGG or MetaCyc, so a group may be only a fragment of its pathway.

1. dTTP:alpha-D-glucose-1-phosphate thymidylyltransferase (rxn01675_c0), EC 2.7.7.24
   Glucose-1-phosphate + TTP ⇌ PPi + dTDPglucose  (cytosol_0)
   Genes: N2E2_annotated_genome.CDS.9945

2. dTDPglucose 4,6-hydro-lyase (rxn01997_c0), EC 4.2.1.46
   dTDPglucose → H2O + dTDP-4-oxo-6-deoxy-D-glucose  (cytosol_0)
   Genes: N2E2_annotated_genome.CDS.9943 or N2E2_annotated_genome.CDS.8449

3. dTDP-4-dehydro-6-deoxy-D-glucose 3,5-epimerase (rxn02000_c0), EC 5.1.3.13
   dTDP-4-oxo-6-deoxy-D-glucose ⇌ dTDP-4-oxo-L-rhamnose  (cytosol_0)
   Genes: N2E2_annotated_genome.CDS.9946 or N2E2_annotated_genome.CDS.11712

4. dTDP-6-deoxy-L-mannose:NADP+ 4-oxidoreductase (rxn02003_c0), EC 1.1.1.133
   NADP + dTDP-rhamnose ⇌ NADPH + H+ + dTDP-4-oxo-L-rhamnose  (cytosol_0)
   Genes: ((N2E2_annotated_genome.CDS.11059 or N2E2_annotated_genome.CDS.9947)) or ((N2E2_annotated_genome.CDS.9947 or N2E2_annotated_genome.CDS.11059))

5. 1D myo Inositol 3 phosphate phosphohydrolase (rxn00883_c0), EC 3.1.3.25
   H2O + Inositol 3-phosphate → Phosphate + L-Inositol  (cytosol_0)
   Genes: N2E2_annotated_genome.CDS.6423

6. myo-Inositol:NAD+ 2-oxidoreductase (rxn00879_c0), EC 1.1.1.18
   NAD + L-Inositol ⇌ NADH + H+ + 2-Inosose  (cytosol_0)
   Genes: N2E2_annotated_genome.CDS.1902 or N2E2_annotated_genome.CDS.8301 or N2E2_annotated_genome.CDS.8180 or N2E2_annotated_genome.CDS.7806 or N2E2_annotated_genome.CDS.9159

7. ATP:D-glucose 6-phosphotransferase (rxn00216_c0), EC 2.7.1.1, 2.7.1.2
   ATP + D-Glucose ⇌ ADP + H+ + D-glucose-6-phosphate  (cytosol_0)
   Genes: N2E2_annotated_genome.CDS.6105